265669.9 (emmamglass/PATHGENN): D-Glutamine and D-glutamate metabolism
Organism: Listeria monocytogenes serotype 4b str. F2365
3 reactions and 3 genes.
The model file names no subsystems; reactions are grouped by the subsystem or pathway that their identifiers have in BiGG, VMH, KEGG or MetaCyc, so a group may be only a fragment of its pathway.
Gene identifiers with a prefix, such as lmo:lmo1237, appear to be sequence matches in KEGG and can belong to other species.

reaction | equation | compartment | EC | gene rule | PMID
Glutamate Racemase | L-Glutamate <-> D-Glutamate | cytosol | 5.1.1.3 | lmo:lmo1237 | -
UDP-N-acetylmuramoyl-L-alanine:D-glutamate ligase(ADP-forming) | UDP-N-acetylmuramoyl-L-alanine + ATP + D-Glutamate -> UDP-N-acetylmuramoyl-L-alanyl-D-glutamate + ADP + Phosphate + H+ | cytosol | 6.3.2.9 | lmf:LMOf2365_2068 | -
UDP-N-acetylmuramate:L-alanine ligase (ADP-forming) | ATP + L-Alanine + UDP-MurNAc -> UDP-N-acetylmuramoyl-L-alanine + ADP + Phosphate + H+ | cytosol | 6.3.2.8 | lmf:LMOf2365_1627 | -